Path2Models BMID000000140577: Benzoate degradation
Organism: Muricauda ruestringensis (strain DSM 13258 / LMG 19739 / B1)
13 reactions and 12 genes.
The model assigns no subsystems; reactions are grouped by the KEGG pathway of their KEGG reaction, so a group may be only a fragment of its pathway. Arrows are two-way because the pipeline did not curate directions.

1. Acetyl-CoA:acetyl-CoA C-acetyltransferase (MNXR341_i), EC 2.3.1.16, 2.3.1.9
   CoA + acetoacetyl-CoA(4-) <=> 2 acetyl-CoA(4-)  (intracellular)
   Genes: Murru_2454
   KEGG R00238

2. Succinyl-CoA:acetyl-CoA C-acyltransferase (MNXR209_i), EC 2.3.1.-, 2.3.1.16, 2.3.1.174
   CoA + 3-oxoadipyl-CoA(5-) <=> acetyl-CoA(4-) + succinyl-CoA(5-)  (intracellular)
   Genes: Murru_0101
   KEGG R00829

3. acetaldehyde:NAD+ oxidoreductase (CoA-acetylating) (MNXR353_i), EC 1.2.1.10
   H(+) + NADH(2-) + acetyl-CoA(4-) <=> CoA + acetaldehyde + NAD(+)  (intracellular)
   Genes: MetaCyc_GI6V_3232_MONOMER
   KEGG R00228

4. 2-Hydroxymuconate semialdehyde:NAD+ 6-oxidoreductase (MNXR55632_i), EC 1.2.1.-, 1.2.1.32, 1.2.1.85
   2-Hydroxymuconate semialdehyde + H2O + NAD(+) <=> H(+) + NADH(2-) + (3E)-2-oxohex-3-enedioate  (intracellular)
   Genes: MetaCyc_GI6V_1181_MONOMER
   KEGG R02762

5. 4-Oxalocrotonate carboxy-lyase (MNXR59375_i), EC 4.1.1.77
   H(+) + (3E)-2-oxohex-3-enedioate <=> CO(2) + 2-Hydroxy-2,4-pentadienoate  (intracellular)
   KEGG R02602

6. Glutaconyl-1-CoA carboxy-lyase (MNXR8533_i), EC 1.3.8.6, 4.1.1.70
   H(+) + trans-glutaconyl-CoA <=> CO(2) + crotonoyl-CoA(4-)  (intracellular)
   Genes: MetaCyc_GI6V_1741_MONOMER
   KEGG R03028

7. (S)-3-Hydroxybutanoyl-CoA hydro-lyase (MNXR1863_i), EC 4.2.1.-, 4.2.1.116, 4.2.1.17, 4.2.1.55
   H2O + crotonoyl-CoA(4-) <=> (S)-3-hydroxybutanoyl-CoA(4-)  (intracellular)
   Genes: Murru_1441 or MetaCyc_GI6V_1241_MONOMER
   KEGG R03026

8. (S)-3-Hydroxybutanoyl-CoA:NADP+ oxidoreductase (MNXR5688_i), EC 1.1.1.157, 1.1.1.35
   H(+) + acetoacetyl-CoA(4-) + NADPH <=> (S)-3-hydroxybutanoyl-CoA(4-) + NADP(+)  (intracellular)
   Genes: Murru_3445 or Murru_0099
   KEGG R01976

9. 4-Carboxymuconolactone carboxy-lyase (MNXR228_i), EC 4.1.1.44
   H(+) + 2-(carboxylatomethyl)-5-oxo-2,5-dihydro-2-furoate(2-) <=> CO(2) + 5-oxo-4,5-dihydro-2-furylacetate  (intracellular)
   Genes: MetaCyc_GI6V_1252_MONOMER or MetaCyc_GI6V_3262_MONOMER
   KEGG R03470

10. 4-carboxymethylbut-3-en-4-olide enol-lactonohydrolase (MNXR4008_i), EC 3.1.1.24
   H2O + 5-oxo-4,5-dihydro-2-furylacetate <=> H(+) + 3-oxoadipate  (intracellular)
   KEGG R02991

11. 2-Carboxy-2,5-dihydro-5-oxofuran-2-acetate lyase (decyclizing) (MNXR3655_i), EC 5.5.1.2
   H(+) + 3-carboxy-cis,cis-muconate(3-) <=> 2-(carboxylatomethyl)-5-oxo-2,5-dihydro-2-furoate(2-)  (intracellular)
   KEGG R03307

12. Protocatechuate:oxygen 3,4-oxidoreductase (decyclizing) (MNXR4119_i), EC 1.13.11.3
   2 H(+) + 3-carboxy-cis,cis-muconate(3-) <=> 3,4-dihydroxybenzoate + dioxygen  (intracellular)
   KEGG R01631

13. 4-Hydroxybenzoyl-CoA hydrolase (MNXR232_i), EC 3.1.2.23
   H2O + 4-hydroxybenzoyl-CoA(4-) <=> H(+) + CoA + 4-hydroxybenzoate  (intracellular)
   Genes: MetaCyc_GI6V_3526_MONOMER
   KEGG R01301

Genes: Murru_2454, Murru_3445, Murru_0099, Murru_0101, Murru_1441, MetaCyc_GI6V_1241_MONOMER, MetaCyc_GI6V_1741_MONOMER, MetaCyc_GI6V_3526_MONOMER, MetaCyc_GI6V_1181_MONOMER, MetaCyc_GI6V_1252_MONOMER, MetaCyc_GI6V_3262_MONOMER, MetaCyc_GI6V_3232_MONOMER